1898205.8 (emmamglass/ProbioticsAndWomensHealth): Methane metabolism
Organism: Oscillospiraceae bacterium
10 reactions and 13 genes.
The model file names no subsystems; reactions are grouped by the subsystem or pathway that their identifiers have in BiGG, VMH, KEGG or MetaCyc, so a group may be only a fragment of its pathway.
The model names genes by KEGG entries, such as mvn:Mevan_0811. These are probably homologs, not this organism's own genes.

- CO2 + 3 H+ + Reducedferredoxin <=> CO + H2O + Oxidizedferredoxin in the cytosol. carbon-monoxide,water:ferredoxin oxidoreductase (EC 1.2.7.4), encoded by mvn:Mevan_0811.
- Glycerone-phosphate + Glyceraldehyde3-phosphate <=> D-fructose-1,6-bisphosphate in the cytosol. Fructose-Bisphosphate Aldolase, Putative (EC 4.1.2.13), encoded by cbol:CGC65_19045 or capr:EQM14_00460.
- ATP + D-fructose-6-phosphate <=> D-fructose-1,6-bisphosphate + ADP + H+ in the cytosol. Phosphofructokinase (EC 2.7.1.11), encoded by ruk:A4V00_00665 or capr:EQM14_05570.
- H2O + D-fructose-1,6-bisphosphate <=> Phosphate + D-fructose-6-phosphate in the cytosol. Fructose-1,6-Bisphosphatase, Putative / D-Fructose-1,6-Bisphosphate 1-Phosphohydrolase, Putative / Fbpase, Putative (EC 3.1.3.11), encoded by capr:EQM14_09675.
- 10-[(2S,3S,4R)-5-{[(1S)-1-carboxylatoethyl phosphonato]oxy}-2,3,4-trihydroxypentyl]-8-hydroxy- 2,4-dioxo-2H,3H,4H,10H-pyrimido[4,5-b]quinolin-3-ide + L-Glutamate + GTP => Coenzyme F420-1 + Phosphate + GDP + H+ in the cytosol. L-glutamate:coenzyme F420-0 ligase (GDP-forming) (EC 6.3.2.31), encoded by mhz:Metho_2394.
- Coenzyme F420-1 + L-Glutamate + GTP => Coenzyme F420 + Phosphate + GDP + H+ in the cytosol. L-glutamate:coenzyme F420-1 ligase (GDP-forming) (EC 6.3.2.34), encoded by mhz:Metho_2394.
- Methanamine + L-Glutamate <=> N-Methyl-L-glutamate + NH3 in the cytosol. Methylamine:L-glutamate N-methyltransferase (EC 2.1.1.21), encoded by iho:Igni_0407 or gah:GAH_01669.
- H4MPT + L-Serine <=> 5,10-Methylenetetrahydromethanopterin + H2O + Glycine in the cytosol. 5,10-methylenetetrahydromethanopterin:glycine hydroxymethyltransferase (EC 2.1.2.-, 2.1.2.1), encoded by fnc:HMPREF0946_01282 or capr:EQM14_06150.
- S-Formylglutathione + H2O <=> GSH + Formate + H+ in the cytosol. S-FORMYLGLUTATHIONE-HYDROLASE-RXN (EC 3.1.2.12), encoded by pgi:PG_0425.
- NADP + Formate => NADPH + CO2 in the cytosol. Formate dehydrogenase (NADP+) (EC 1.17.1.10, 1.2.1.43), encoded by dbr:Deba_1743.

Genes: dbr:Deba_1743, ruk:A4V00_00665, capr:EQM14_05570, mvn:Mevan_0811, cbol:CGC65_19045, capr:EQM14_00460, mhz:Metho_2394, iho:Igni_0407, gah:GAH_01669, capr:EQM14_09675, fnc:HMPREF0946_01282, capr:EQM14_06150, pgi:PG_0425